Polycyclic aromatic hydrocarbon degradation in Neorickettsia sennetsu (strain Miyayama)
Subsystem of Path2Models BMID000000141174, a genome-scale metabolic model of Neorickettsia sennetsu (strain Miyayama). It holds 3 reactions and 1 gene.
The model assigns no subsystems; reactions are grouped by the KEGG pathway of their KEGG reaction, so a group may be only a fragment of its pathway. Arrows are two-way because the pipeline did not curate directions.

reaction | equation | compartment | EC | gene rule | PMID
MNXR59905_i: R05657 | 1-phenanthrol + CH3-R <-> L-argininium(1+) + 1-methoxyphenanthrene | intracellular | 2.1.1.- | NSE_0598 | -
MNXR61052_i: R09180 | CH3-R + 1-Hydroxy-6-methoxypyrene <-> 1,6-Dimethoxypyrene + L-argininium(1+) | intracellular | 2.1.1.- | NSE_0598 | -
MNXR18659_i: R09177 | H(+) + S-adenosyl-L-homocysteine + 1-Methoxypyrene <-> S-adenosyl-L-methionine + 1-Hydroxypyrene | intracellular | 2.1.1.- | NSE_0598 | -